# Carbon metabolism - Aerococcus sp. Group 1
KEGG pathway aur01200
Organism: Aerococcus sp. Group 1 (Prokaryotes > Bacteria > Bacilli > Aerococcus)
Derived from the reference map by orthology, which does not show that the pathway is active here.
Only part of this genome's gene assignments is listed here.
Class: Pathway map

Carbon metabolism is the most basic aspect of life. This map presents an overall view of central carbon metabolism, where the number of carbons is shown for each compound denoted by a circle, excluding a cofactor (CoA, CoM, THF, or THMPT) that is replaced by an asterisk. The map contains carbon utilization pathways of glycolysis (map00010), pentose phosphate pathway (map00030), and citrate cycle (map00020), and six known carbon fixation pathways (map00710 and map00720) as well as some pathways of methane metabolism (map00680). The six carbon fixation pathways are: (1) reductive pentose phosphate cycle (Calvin cycle) in plants and cyanobacteria that perform oxygenic photosynthesis, (2) reductive citrate cycle in photosynthetic green sulfur bacteria and some chemolithoautotrophs, (3) 3-hydroxypropionate bi-cycle in photosynthetic green nonsulfur bacteria, two variants of 4-hydroxybutyrate pathways in Crenarchaeota called (4) hydroxypropionate-hydroxybutyrate cycle and (5) dicarboxylate-hydroxybutyrate cycle, and (6) reductive acetyl-CoA pathway in methanogenic bacteria.

Pentose phosphate pathway (Pentose phosphate cycle) (module M00004, complete in this genome):
1) beta-D-Glucose 6-phosphate => D-Glucono-1,5-lactone 6-phosphate. beta-D-Glucose 6-phosphate + NADP+ <=> D-Glucono-1,5-lactone 6-phosphate + NADPH + H+ (R02736, EC 1.1.1.363, 1.1.1.49). Catalysed by glucose-6-phosphate 1-dehydrogenase: zwf (HMPREF9243_1513). Alternatively: beta-D-Glucose 6-phosphate + NAD+ <=> D-Glucono-1,5-lactone 6-phosphate + NADH + H+ (R10907, EC 1.1.1.363). Catalysed by glucose-6-phosphate 1-dehydrogenase: zwf.
2) D-Glucono-1,5-lactone 6-phosphate => 6-Phospho-D-gluconate. D-Glucono-1,5-lactone 6-phosphate + H2O <=> 6-Phospho-D-gluconate (R02035, EC 3.1.1.31). Catalysed by 6-phosphogluconolactonase: HMPREF9243_1271.
3) 6-Phospho-D-gluconate => D-Ribulose 5-phosphate. 6-Phospho-D-gluconate + NADP+ <=> D-Ribulose 5-phosphate + CO2 + NADPH + H+ (R01528, EC 1.1.1.44). Catalysed by 6-phosphogluconate dehydrogenase: gnd (HMPREF9243_0272), gnd (HMPREF9243_0278), gnd (HMPREF9243_1394). Alternatively: 6-Phospho-D-gluconate + NAD+ <=> D-Ribulose 5-phosphate + CO2 + NADH + H+ (R10221, EC 1.1.1.343). Catalysed by 6-phosphogluconate dehydrogenase: gnd.
4) D-Ribulose 5-phosphate <=> D-Xylulose 5-phosphate (R01529, EC 5.1.3.1). Catalysed by ribulose-phosphate 3-epimerase: rpe (HMPREF9243_1557).
5) From the product of step 3: D-Ribulose 5-phosphate <=> D-Ribose 5-phosphate. D-Ribose 5-phosphate <=> D-Ribulose 5-phosphate (R01056, EC 5.3.1.6). Catalysed by ribose 5-phosphate isomerase A: rpiA (HMPREF9243_0105).
6) D-Ribose 5-phosphate + D-Xylulose 5-phosphate <=> Sedoheptulose 7-phosphate + D-Glyceraldehyde 3-phosphate. Sedoheptulose 7-phosphate + D-Glyceraldehyde 3-phosphate <=> D-Ribose 5-phosphate + D-Xylulose 5-phosphate (R01641, EC 2.2.1.1). Catalysed by transketolase: tkt (HMPREF9243_0107), tkt (HMPREF9243_0260).
7) Sedoheptulose 7-phosphate + D-Glyceraldehyde 3-phosphate <=> D-Erythrose 4-phosphate + D-Fructose 6-phosphate (R08575, EC 2.2.1.2). Catalysed by transaldolase: fsa (HMPREF9243_0108), HMPREF9243_0304.
8) D-Erythrose 4-phosphate + D-Xylulose 5-phosphate <=> D-Fructose 6-phosphate + D-Glyceraldehyde 3-phosphate. D-Fructose 6-phosphate + D-Glyceraldehyde 3-phosphate <=> D-Erythrose 4-phosphate + D-Xylulose 5-phosphate (R01067, EC 2.2.1.1). Catalysed by transketolase: tkt.
9) D-Fructose 6-phosphate <=> alpha-D-Glucose 6-phosphate. alpha-D-Glucose 6-phosphate <=> D-Fructose 6-phosphate (R13199, EC 5.3.1.9). Catalysed by glucose-6-phosphate isomerase: pgi (HMPREF9243_1338).
10) alpha-D-Glucose 6-phosphate <=> beta-D-Glucose 6-phosphate (R02739, EC 5.3.1.9). Catalysed by glucose-6-phosphate isomerase: pgi.

Glycolysis (Embden-Meyerhof pathway), glucose => pyruvate (module M00001, complete in this genome):
1) alpha-D-Glucose => alpha-D-Glucose 6-phosphate. ATP + alpha-D-Glucose <=> ADP + alpha-D-Glucose 6-phosphate (R01786, EC 2.7.1.2). Catalysed by glucokinase: HMPREF9243_1504.
2) alpha-D-Glucose 6-phosphate <=> D-Fructose 6-phosphate. Reaction R13199 (pgi), as in step 9 of module M00004.
3) D-Fructose 6-phosphate => D-Fructose 1,6-bisphosphate. ATP + D-Fructose 6-phosphate <=> ADP + D-Fructose 1,6-bisphosphate (R00756, EC 2.7.1.11). Catalysed by 6-phosphofructokinase 1: pfkA (HMPREF9243_1373).
4) D-Fructose 1,6-bisphosphate <=> Glycerone phosphate + D-Glyceraldehyde 3-phosphate (R01068, EC 4.1.2.13). Catalysed by fructose-bisphosphate aldolase, class II: fba (HMPREF9243_1872).
5) Glycerone phosphate <=> D-Glyceraldehyde 3-phosphate. D-Glyceraldehyde 3-phosphate <=> Glycerone phosphate (R01015, EC 5.3.1.1). Catalysed by triosephosphate isomerase (TIM): tpiA (HMPREF9243_0269), tpiA (HMPREF9243_1295).
6) D-Glyceraldehyde 3-phosphate <=> 3-Phospho-D-glyceroyl phosphate. D-Glyceraldehyde 3-phosphate + Orthophosphate + NAD+ <=> 3-Phospho-D-glyceroyl phosphate + NADH + H+ (R01061, EC 1.2.1.12). Catalysed by glyceraldehyde 3-phosphate dehydrogenase (phosphorylating): gap (HMPREF9243_1297).
7) 3-Phospho-D-glyceroyl phosphate <=> 3-Phospho-D-glycerate. ATP + 3-Phospho-D-glycerate <=> ADP + 3-Phospho-D-glyceroyl phosphate (R01512, EC 2.7.2.3). Catalysed by phosphoglycerate kinase: pgk (HMPREF9243_1296).
8) 3-Phospho-D-glycerate <=> 2-Phospho-D-glycerate. 2-Phospho-D-glycerate <=> 3-Phospho-D-glycerate (R01518, EC 5.4.2.11). Catalysed by 2,3-bisphosphoglycerate-dependent phosphoglycerate mutase: HMPREF9243_0734, HMPREF9243_0735.
9) 2-Phospho-D-glycerate <=> Phosphoenolpyruvate. 2-Phospho-D-glycerate <=> Phosphoenolpyruvate + H2O (R00658, EC 4.2.1.11). Catalysed by enolase 1/2/3: eno (HMPREF9243_1294).
10) Phosphoenolpyruvate => Pyruvate. ATP + Pyruvate <=> ADP + Phosphoenolpyruvate (R00200, EC 2.7.1.40). Catalysed by pyruvate kinase: pyk (HMPREF9243_1372).

Formaldehyde assimilation, ribulose monophosphate pathway (module M00345, complete in this genome):
1) D-Ribulose 5-phosphate + Formaldehyde <=> D-arabino-Hex-3-ulose 6-phosphate (R05338, EC 4.1.2.43). Catalysed by 3-hexulose-6-phosphate synthase: hxlA (HMPREF9243_0240).
2) D-arabino-Hex-3-ulose 6-phosphate <=> D-Fructose 6-phosphate (R05339, EC 5.3.1.27). Catalysed by 6-phospho-3-hexuloisomerase: HMPREF9243_0241.
3) D-Fructose 6-phosphate => D-Fructose 1,6-bisphosphate. Reaction R00756 (pfkA), as in step 3 of module M00001.
4) D-Fructose 1,6-bisphosphate <=> D-Glyceraldehyde 3-phosphate. Reaction R01068 (fba), as in step 4 of module M00001.

Cysteine biosynthesis, serine => cysteine (module M00021, complete in this genome):
1) L-Serine => O-Acetyl-L-serine. L-Serine + Acetyl-CoA <=> O-Acetyl-L-serine + CoA (R00586, EC 2.3.1.30). Catalysed by serine O-acetyltransferase: HMPREF9243_0778.
2) O-Acetyl-L-serine + Hydrogen sulfide => L-Cysteine. O-Acetyl-L-serine + Hydrogen sulfide <=> L-Cysteine + Acetate (R00897, EC 2.5.1.47). Catalysed by cysteine synthase: HMPREF9243_0499, cysK (HMPREF9243_0779).

Phosphate acetyltransferase-acetate kinase pathway, acetyl-CoA => acetate (module M00579, complete in this genome):
1) Acetyl-CoA <=> Acetyl phosphate. Acetyl-CoA + Orthophosphate <=> CoA + Acetyl phosphate (R00230, EC 2.3.1.8). Catalysed by phosphate acetyltransferase: pta (HMPREF9243_0683).
2) Acetyl phosphate <=> Acetate. ATP + Acetate <=> ADP + Acetyl phosphate (R00315, EC 2.7.2.1). Catalysed by acetate kinase: ackA (HMPREF9243_0953).

Semi-phosphorylative Entner-Doudoroff pathway, gluconate => glycerate-3P (module M00308, partly present):
1) D-Gluconic acid => 2-Dehydro-3-deoxy-D-gluconate. Reaction R01538.
2) 2-Dehydro-3-deoxy-D-gluconate => 2-Dehydro-3-deoxy-6-phospho-D-gluconate. ATP + 2-Dehydro-3-deoxy-D-gluconate <=> ADP + 2-Dehydro-3-deoxy-6-phospho-D-gluconate (R01541, EC 2.7.1.45). Catalysed by 2-dehydro-3-deoxygluconokinase: HMPREF9243_0400.
3) 2-Dehydro-3-deoxy-6-phospho-D-gluconate <=> D-Glyceraldehyde 3-phosphate + Pyruvate (R05605, EC 4.1.2.14). Catalysed by 2-dehydro-3-deoxyphosphogluconate aldolase / (4S)-4-hydroxy-2-oxoglutarate aldolase: eda (HMPREF9243_0275), eda (HMPREF9243_1798).
4) D-Glyceraldehyde 3-phosphate <=> 3-Phospho-D-glyceroyl phosphate. Reaction R01061 (gap), as in step 6 of module M00001.
5) 3-Phospho-D-glyceroyl phosphate <=> 3-Phospho-D-glycerate. Reaction R01512 (pgk), as in step 7 of module M00001.

Serine biosynthesis, glycerate-3P => serine (module M00020, partly present):
1) 3-Phospho-D-glycerate => 3-Phosphonooxypyruvate. 3-Phospho-D-glycerate + NAD+ <=> 3-Phosphonooxypyruvate + NADH + H+ (R01513, EC 1.1.1.95). Catalysed by D-3-phosphoglycerate dehydrogenase / 2-oxoglutarate reductase: pdxB (HMPREF9243_1288).
2) 3-Phosphonooxypyruvate => O-Phospho-L-serine. O-Phospho-L-serine + 2-Oxoglutarate <=> 3-Phosphonooxypyruvate + L-Glutamate (R04173, EC 2.6.1.52). Catalysed by phosphoserine aminotransferase: serC (HMPREF9243_1289).
3) O-Phospho-L-serine => L-Serine. Reaction R00582.

Further reactions:
Acetyl-CoA => Malonyl-CoA. ATP + Acetyl-CoA + HCO3- <=> ADP + Orthophosphate + Malonyl-CoA (R00742, EC 6.4.1.2). Catalysed by acetyl-CoA carboxylase, biotin carboxylase subunit: accC (HMPREF9243_0985); acetyl-CoA carboxylase carboxyl transferase subunit alpha: accA (HMPREF9243_0987); acetyl-CoA carboxylase carboxyl transferase subunit beta: accD (HMPREF9243_0986); acetyl-CoA carboxylase biotin carboxyl carrier protein: accB (HMPREF9243_0983).
Crotonoyl-CoA <=> (S)-3-Hydroxybutanoyl-CoA. (S)-3-Hydroxybutanoyl-CoA <=> Crotonoyl-CoA + H2O (R03026, EC 4.2.1.150). Catalysed by short-chain-enoyl-CoA hydratase: HMPREF9243_1169.
Acetoacetyl-CoA <=> Acetyl-CoA. 2 Acetyl-CoA <=> CoA + Acetoacetyl-CoA (R00238, EC 2.3.1.9). Catalysed by acetyl-CoA C-acetyltransferase: HMPREF9243_1160.
Phosphoenolpyruvate => Oxaloacetate. Orthophosphate + Oxaloacetate <=> H2O + Phosphoenolpyruvate + CO2 (R00345, EC 4.1.1.31). Catalysed by phosphoenolpyruvate carboxylase: ppc (HMPREF9243_1989).
D-Erythrose 4-phosphate + Glycerone phosphate => Sedoheptulose 1,7-bisphosphate. Sedoheptulose 1,7-bisphosphate <=> Glycerone phosphate + D-Erythrose 4-phosphate (R01829, EC 4.1.2.13). Catalysed by fructose-bisphosphate aldolase, class II: fba.
Pyruvate => Oxaloacetate. ATP + Pyruvate + HCO3- <=> ADP + Orthophosphate + Oxaloacetate (R00344, EC 6.4.1.1). Catalysed by pyruvate carboxylase: pyc (HMPREF9243_1586).
Glycine => L-Serine. 5,10-Methylenetetrahydrofolate + Glycine + H2O <=> Tetrahydrofolate + L-Serine (R00945, EC 2.1.2.1). Catalysed by glycine hydroxymethyltransferase: glyA (HMPREF9243_1263).
Glycine => Ammonia. Glycine + Tetrahydrofolate + NAD+ <=> 5,10-Methylenetetrahydrofolate + Ammonia + CO2 + NADH + H+ (R01221, EC 1.4.1.27). Catalysed by dihydrolipoyl dehydrogenase: HMPREF9243_1528, lpdA (HMPREF9243_1600).
Formate + Tetrahydrofolate => 10-Formyltetrahydrofolate. Tetrahydrofolate + Formate + ATP <=> ADP + Orthophosphate + 10-Formyltetrahydrofolate (R00943, EC 6.3.4.3). Catalysed by formate--tetrahydrofolate ligase: fhs (HMPREF9243_1116).
10-Formyltetrahydrofolate => 5,10-Methenyltetrahydrofolate. 5,10-Methenyltetrahydrofolate + H2O <=> 10-Formyltetrahydrofolate + H+ (R01655, EC 3.5.4.9). Catalysed by methylenetetrahydrofolate dehydrogenase (NADP+) / methenyltetrahydrofolate cyclohydrolase: folD (HMPREF9243_0838).
5,10-Methenyltetrahydrofolate => 5,10-Methylenetetrahydrofolate. 5,10-Methylenetetrahydrofolate + NADP+ <=> 5,10-Methenyltetrahydrofolate + NADPH (R01220, EC 1.5.1.5). Catalysed by methylenetetrahydrofolate dehydrogenase (NADP+) / methenyltetrahydrofolate cyclohydrolase: folD.
5,10-Methylenetetrahydrofolate => 5-Methyltetrahydrofolate. 5-Methyltetrahydrofolate + NAD+ <=> 5,10-Methylenetetrahydrofolate + NADH + H+ (R07168, EC 1.5.1.54). Catalysed by methylenetetrahydrofolate reductase (NADH): metF (HMPREF9243_1753).
Dihydrolipoylprotein => Lipoylprotein. Dihydrolipoylprotein + NAD+ <=> Lipoylprotein + NADH + H+ (R03815, EC 1.8.1.4). Catalysed by dihydrolipoyl dehydrogenase: HMPREF9243_1528, lpdA.
D-Ribose 5-phosphate <=> 5-Phospho-alpha-D-ribose 1-diphosphate. ATP + D-Ribose 5-phosphate <=> AMP + 5-Phospho-alpha-D-ribose 1-diphosphate (R01049, EC 2.7.6.1). Catalysed by ribose-phosphate pyrophosphokinase: prs (HMPREF9243_0488).
Pyruvate => Acetyl-CoA. Pyruvate + CoA + NAD+ <=> Acetyl-CoA + CO2 + NADH + H+ (R00209, EC 1.2.1.104). Catalysed by pyruvate dehydrogenase E1 component subunit alpha: pdhA (HMPREF9243_1603); pyruvate dehydrogenase E1 component subunit beta: HMPREF9243_1602; dihydrolipoyl dehydrogenase: HMPREF9243_1528, lpdA; pyruvate dehydrogenase E2 component (dihydrolipoyllysine-residue acetyltransferase): HMPREF9243_1525, HMPREF9243_1601.
(S)-3-Hydroxybutanoyl-CoA <=> Acetoacetyl-CoA. (S)-3-Hydroxybutanoyl-CoA + NADP+ <=> Acetoacetyl-CoA + NADPH + H+ (R01976, EC 1.1.1.157). Catalysed by 3-hydroxybutyryl-CoA dehydrogenase: hbd (HMPREF9243_2043).
2-Oxoglutarate => Succinyl-CoA. 2-Oxoglutarate + CoA + NAD+ <=> Succinyl-CoA + CO2 + NADH + H+ (R08549, EC 1.2.1.105). Catalysed by dihydrolipoyl dehydrogenase: HMPREF9243_1528, lpdA.
alpha-D-Glucose 6-phosphate <=> beta-D-Fructose 6-phosphate (R02740, EC 5.3.1.9). Catalysed by glucose-6-phosphate isomerase: pgi.
Ammonia => Carbamoyl phosphate. ATP + Ammonia + HCO3- <=> ADP + Carbamoyl phosphate + H2O (R00150, EC 2.7.2.2). Catalysed by carbamate kinase: arcC (HMPREF9243_1754).

Modules complete in this genome:
Cysteine biosynthesis, serine => cysteine (M00021)
Formaldehyde assimilation, ribulose monophosphate pathway (M00345)
Glycolysis, core module involving three-carbon compounds (M00002)
Pentose phosphate pathway (Pentose phosphate cycle) (M00004)
PRPP biosynthesis, ribose-5P => PRPP (M00005)
Pentose phosphate pathway, oxidative phase, glucose-6P => ribulose-5P (M00006)
Glycolysis (Embden-Meyerhof pathway), glucose => pyruvate (M00001)
Pentose phosphate pathway, non-oxidative phase, fructose-6P => ribose-5P (M00007)
Phosphate acetyltransferase-acetate kinase pathway, acetyl-CoA => acetate (M00579)
Pentose phosphate pathway, archaea, fructose-6P => ribose-5P (M00580)
Pyruvate oxidation, pyruvate => acetyl-CoA (M00307)
